A KEGG organism pathway
Organism: Corynebacterium glutamicum MB001 (Prokaryotes > Bacteria > Actinomycetota > Corynebacterium)
Projected from a reference pathway through KEGG orthologs, so not all of it need apply to this organism.

Interactions and regulation (reference wiring, genes placed by orthology)
  Key: -> activation, -| inhibition, => induced expression, =| repressed expression, --- binding, -+- dissociation, ..> indirect effect, -/- lost interaction, ... state change.
  ptsI -> ptsH (phosphorylation)
  ptsH -> ptsS; ptsG; the complex of rmpC + rmpA (phosphorylation)
  ptsG is linked to Arbutin 6-phosphate/Salicin 6-phosphate (relation type not given)
  ptsS is linked to Sucrose 6-phosphate (relation type not given)
  The complex of rmpC + rmpA is linked to L-Ascorbate 6-phosphate (relation type not given)
  ptsH -> ptsF (phosphorylation)
  fruK/cgp_2116 [fruK] is linked to beta-D-Fructose 1,6-bisphosphate (relation type not given)
  Sucrose is linked to ptsS (relation type not given)
  Arbutin/Salicin is linked to ptsG (relation type not given)
  Ascorbate is linked to the complex of rmpC + rmpA (relation type not given)

Genes
  ptsI (cgp_2117): phosphotransferase system (PTS), Enzyme I [K08483; EC 2.7.3.9]
  ptsH (cgp_2121): phosphotransferase system (PTS), phosphocarrier protein HPr [K02784]
  ptsS (cgp_2925): phosphotransferase system (PTS), sucrose-specific enzyme IIBCA component [K02810; EC 2.7.1.211]
  ptsG (cgp_1537): phosphotransferase system (PTS), glucose-specific enzyme IIBCA component [K02757; EC 2.7.1.-]
  rmpA (cgp_3366): phosphotransferase system (PTS), putative ribitol/mannitol-specific enzyme IIAB component [K02821; EC 2.7.1.194]
  rmpC (cgp_3365): phosphotransferase system (PTS), putative ribitol/mannitol-specific enzyme IIC component [K03475]
  ptsF (cgp_2120): phosphotransferase system (PTS), fructose-specific enzyme IIABC component [K02770; EC 2.7.1.202]
  cgp_2116: putative phosphofructokinase [K00882; EC 2.7.1.56]
  fruK (cgp_2119): 1-Phosphofructokinase [K00882; EC 2.7.1.56]

Compounds on the reference map, across all species
Pyruvate; D-Glucose; Ascorbate; Phosphoenolpyruvate; Sucrose; D-Glucose 6-phosphate; D-Fructose; D-Galactose; N-Acetyl-D-glucosamine; D-Mannose; Cellobiose; Maltose; Lactose; D-Mannose 6-phosphate; D-Glucosamine; D-Glucosamine 6-phosphate; D-Fructose 1,6-bisphosphate; N-Acetyl-D-glucosamine 6-phosphate; Mannitol; D-Mannitol 1-phosphate; alpha,alpha'-Trehalose 6-phosphate; Nitrogen; D-Sorbitol; alpha,alpha-Trehalose; D-Fructose 1-phosphate; Sorbitol 6-phosphate; D-Galactose 6-phosphate; N-Acetyl-D-galactosamine; Salicin; Sorbose; Chitobiose; Galactitol; D-Glucoside; D-Galactosamine; N-Acetylmuramate; Sorbose 1-phosphate; Maltose 6'-phosphate; 2-Amino-2-deoxy-D-gluconate; 6-Phospho-beta-D-glucosyl-(1,4)-D-glucose; Lactose 6'-phosphate; Arbutin; Arbutin 6-phosphate; Salicin 6-phosphate; Galactitol 1-phosphate; N-Acetyl-D-galactosamine 6-phosphate; D-Galactosamine 6-phosphate; 2-O-(alpha-D-Mannosyl)-D-glycerate; L-Ascorbate 6-phosphate; Fructoselysine; Fructoselysine 6-phosphate; Sucrose 6-phosphate; N-Acetylmuramic acid 6-phosphate; 2-O-(6-Phospho-alpha-mannosyl)-D-glycerate; D-Glucosaminate-6-phosphate; Glucoselysine; Glucoselysine-6-phosphate; N,N'-Diacetylchitobiose 6'-phosphate

The pathway described above: Phosphotransferase system (PTS) - Corynebacterium glutamicum MB001
KEGG pathway cgm02060
Class: Environmental Information Processing > Membrane transport

The phosphoenolpyruvate (PEP)-dependent phosphotransferase system (PTS) is a major mechanism used by bacteria for uptake of carbohydrates, particularly hexoses, hexitols, and disaccharides, where the source of energy is from PEP. The PTS consists of two general components, enzyme I (EI) and histidine phosphocarrier protein (HPr), and of membrane-bound sugar specific permeases (enzymes II). Each enzyme II (EII) complex consists of one or two hydrophobic integral membrane domains (domains C and D) and two hydrophilic domains (domains A and B). EII complexes may exist as distinct proteins or as a single multidomain protein. The PTS catalyzes the uptake of carbohydrates and their conversion into their respective phosphoesters during transport. There are four successive phosphoryl transfers in the PTS. Initial autophosphorylation of EI, using PEP as a substrate, is followed by transfer of the phosphoryl group from EI to HPr. EIIA catalyzes the self-phosphoryl transfer from HPr after which the phosphoryl group is transferred to histidine or cysteine residues of EIIB. The sugar is transported through the membrane-bound EIIC and is phosphorylated by the appropriate sugar-specific EIIB.

Related pathways
  Fructose and mannose metabolism
